One subsystem of 486.36 (emmamglass/Bacterial_Pathogens_GENRE_Database), a genome-scale metabolic model of Neisseria lactamica: 15 reactions and 14 genes.
The model file names no subsystems; reactions are grouped by the subsystem or pathway that their identifiers have in BiGG, VMH, KEGG or MetaCyc, so a group may be only a fragment of its pathway.
Gene identifiers with a prefix, such as pmr:PMI1528, appear to be sequence matches in KEGG and can belong to other species.

1. Ribokinase, EC 2.7.1.15
   D-Ribose + ATP <=> ribose-5-phosphate + ADP + H+  (cytosol)
   Genes: pmr:PMI1528

2. 5-phosphoribose isomerase, EC 5.3.1.6
   ribose-5-phosphate <=> D-Ribulose5-phosphate  (cytosol)
   Genes: nms:NMBM01240355_1433

3. Erythrose-4-Phosphate Epimerase, EC 5.1.3.1
   D-Ribulose5-phosphate <=> D-Xylulose5-phosphate  (cytosol)
   Genes: nla:NLA_10500

4. Transketolase, EC 2.2.1.1
   D-Xylulose5-phosphate + alpha-D-Ribose 5-phosphate <=> Glyceraldehyde3-phosphate + Sedoheptulose7-phosphate  (cytosol)
   Genes: nla:NLA_8710

5. Transaldolase, EC 2.2.1.2
   Sedoheptulose7-phosphate + Glyceraldehyde3-phosphate <=> D-fructose-6-phosphate + D-Erythrose4-phosphate  (cytosol)
   Genes: nla:NLA_4120

6. D-Fructose 6-phosphate:D-glyceraldehyde-3-phosphate glycolaldehyde transferase, EC 2.2.1.1
   D-Xylulose5-phosphate + D-Erythrose4-phosphate <=> Glyceraldehyde3-phosphate + 6-O-phosphonato-beta-D-fructofuranose  (cytosol)
   Genes: nla:NLA_8710

7. 2-Dehydro-3-Deoxy-D-Gluconate-6-Phosphate D-Glyceraldehyde-3-Phosphate-Lyase, EC 4.1.2.-, 4.1.2.14
   2-Keto-3-deoxy-6-phosphogluconate <=> Pyruvate + Glyceraldehyde3-phosphate  (cytosol)
   Genes: nmq:NMBM04240196_0812

8. Phosphogluconate Dehydrogenase (Decarboxylating), EC 1.1.1.351, 1.1.1.44
   6-Phospho-D-gluconate + NADP <=> NADPH + CO2 + D-Ribulose5-phosphate  (cytosol)
   Genes: nla:NLA_20670

9. 5-phosphoribose pyrophosphorylase, EC 2.7.6.1
   ATP + ribose-5-phosphate <=> AMP + H+ + PRPP  (cytosol)
   Genes: nmx:NMA510612_1214

10. Deoxyribokinase, EC 2.7.1.15
   deoxyribose-5-phosphate + ADP + H+ <=> Thyminose + ATP  (cytosol)
   Genes: pmr:PMI1528

11. 6-phosphoglucose dehydrogenase, EC 1.1.1.49
   NADP + beta-D-Glucose 6-phosphate <=> 6-phospho-D-glucono-1-5-lactone + NADPH + H+  (cytosol)
   Genes: nla:NLA_9260

12. 6-Phosphogluconolactonase, EC 3.1.1.31
   H2O + 6-phospho-D-glucono-1-5-lactone <=> H+ + 6-Phospho-D-gluconate  (cytosol)
   Genes: nla:NLA_9270

13. 6-Phospho-D-gluconate hydro-lyase(2-dehydro-3-deoxy-6-phospho-D-gluconate-forming), EC 4.2.1.12
   6-Phospho-D-gluconate => 2-Dehydro-3-deoxy-D-galactonate 6-phosphate + H2O  (cytosol)
   Genes: nla:NLA_9250

14. Phosphoglucomutase, EC 5.4.2.2, 5.4.2.7
   Ribose 1-phosphate <=> alpha-D-Ribose 5-phosphate  (cytosol)
   Genes: salx:SALLE_v1c03860 or nla:NLA_14390

15. ATP:(R)-glycerate 2-phosphotransferase, EC 2.7.1.-, 2.7.1.165, 2.7.1.31
   Glycerate + ATP <=> ADP + H+ + 2-Phospho-D-glycerate  (cytosol)
   Genes: tni:TVNIR_3182

Genes: pmr:PMI1528, nla:NLA_9260, salx:SALLE_v1c03860, nla:NLA_14390, nms:NMBM01240355_1433, nla:NLA_10500, tni:TVNIR_3182, nla:NLA_20670, nla:NLA_4120, nmq:NMBM04240196_0812, nmx:NMA510612_1214, nla:NLA_9250, nla:NLA_8710, nla:NLA_9270

Subsystem: Pentose phosphate pathway